sergej_iAOP358 (behzadk/ParaGEM): Riboflavin metabolism
Organism: an organism or community that the file does not name
6 reactions.
The model file names no subsystems; reactions are grouped by the subsystem or pathway that their identifiers have in BiGG, VMH, KEGG or MetaCyc, so a group may be only a fragment of its pathway.

reaction | equation | compartment | EC | gene rule | PMID
GTP 7,8-8,9-dihydrolase (pyrophosphate-forming) | 3 H2O + GTP → PPi + Formate + H+ + 2,5-Diamino-6-(5'-phosphoribosylamino)-4-pyrimidineone | cytosol | 3.5.4.25 | - | -
2,5-Diamino-6-hydroxy-4-(5-phosphoribosylamino)-pyrimidine | H2O + H+ + 2,5-Diamino-6-(5'-phosphoribosylamino)-4-pyrimidineone → NH3 + 5-Amino-6--5-phosphoribosylaminouracil | cytosol | 3.5.4.26 | - | -
5-amino-6-(5-phosphoribitylamino)uracil:NADP+ 1'-oxidoreductase | NADP + 5-Amino-6--5-phosphoribitylaminouracil ⇌ NADPH + H+ + 5-Amino-6--5-phosphoribosylaminouracil | cytosol | 1.1.1.193 | - | -
6,7-Dimethyl-8-(1-D-ribityl)lumazine:6,7-dimethyl-8-(1-D-ribityl) | 2 6-7-Dimethyl-8--1-D-ribityllumazine → Riboflavin + 4--1-D-Ribitylamino-5-aminouracil | cytosol | 2.5.1.9 | - | -
ATP:riboflavin 5'-phosphotransferase | ATP + Riboflavin ⇌ ADP + FMN | cytosol | 2.7.1.26 | - | -
ATP:FMN adenylyltransferase | ATP + FMN → PPi + FAD | cytosol | 2.7.7.2 | - | -